Galactose metabolism in Lacticaseibacillus casei
Subsystem of Lactobacillus casei BD-II (Tjmoutinho/Lactobacillus), a genome-scale metabolic model of Lacticaseibacillus casei. It holds 15 reactions and 25 genes.
The model file names no subsystems; reactions are grouped by the subsystem or pathway that their identifiers have in BiGG, VMH, KEGG or MetaCyc, so a group may be only a fragment of its pathway.

1. UDPglucose 4-epimerase, EC 5.1.3.2
   UDP-glucose <=> UDP-galactose  (cytosol)
   Genes: 998820_._3_._peg_._2144 or 998820_._3_._peg_._714

2. UTP:alpha-D-galactose-1-phosphate uridylyltransferase, EC 2.7.7.10
   UTP + D-Galactose 1-phosphate <=> PPi + UDP-galactose  (cytosol)
   Genes: 998820_._3_._peg_._715

3. a-galactosidase (stachyose), EC 3.2.1.22
   H2O + Stachyose => Galactose + Melitose  (cytosol)
   Genes: 998820_._3_._peg_._1154 or 998820_._3_._peg_._1155 or 998820_._3_._peg_._2221

4. melibiose galactohydrolase, EC 3.2.1.22
   H2O + Melibiose <=> D-Glucose + Galactose  (cytosol)
   Genes: 998820_._3_._peg_._1154 or 998820_._3_._peg_._1155 or 998820_._3_._peg_._2221

5. ATP:D-galactose 1-phosphotransferase, EC 2.7.1.6
   ATP + Galactose <=> ADP + H+ + D-Galactose 1-phosphate  (cytosol)
   Genes: 998820_._3_._peg_._713

6. Raffinose galactohydrolase, EC 3.2.1.22
   H2O + Melitose => Sucrose + Galactose  (cytosol)
   Genes: 998820_._3_._peg_._1154 or 998820_._3_._peg_._1155 or 998820_._3_._peg_._2221

7. sucrose glucohydrolase, EC 3.2.1.10, 3.2.1.20, 3.2.1.48
   H2O + Sucrose => D-Glucose + D-Fructose  (cytosol)
   Genes: (998820_._3_._peg_._1093 or 998820_._3_._peg_._2817) or 998820_._3_._peg_._2806 or (998820_._3_._peg_._2003 or 998820_._3_._peg_._2797 or 998820_._3_._peg_._2909)

8. Lactose 6-phosphate 6-phosphogalactohydrolase, EC 3.2.1.85
   H2O + Lactose-6-phosphate => beta-D-Glucose + 6-Phospho-D-galactose  (cytosol)
   Genes: 998820_._3_._peg_._711

9. D-Galactose 6-phosphate ketol-isomerase, EC 5.3.1.26
   6-Phospho-D-galactose <=> D-Tagatose 6-phosphate  (cytosol)
   Genes: 998820_._3_._peg_._729 or 998820_._3_._peg_._728

10. UTP:D-Tagatose 6-phosphate 1-phosphotransferase, EC 2.7.1.11
   UTP + D-Tagatose 6-phosphate <=> UDP + H+ + D-Tagatose 1,6-biphosphate  (cytosol)
   Genes: 998820_._3_._peg_._1381

11. CTP:D-Tagatose 6-phosphate 1-phosphotransferase, EC 2.7.1.11
   CTP + D-Tagatose 6-phosphate <=> H+ + CDP + D-Tagatose 1,6-biphosphate  (cytosol)
   Genes: 998820_._3_._peg_._1381

12. ATP:D-tagatose-6-phosphate 1-phosphotransferase, EC 2.7.1.11, 2.7.1.144, 2.7.1.56
   ATP + D-Tagatose 6-phosphate <=> ADP + H+ + D-Tagatose 1,6-biphosphate  (cytosol)
   Genes: ((998820_._3_._peg_._2792 or 998820_._3_._peg_._726) and 998820_._3_._peg_._1531) or 998820_._3_._peg_._1545 or 998820_._3_._peg_._1381 or 998820_._3_._peg_._713

13. ITP:D-Tagatose 6-phosphate 1-phosphotransferase, EC 2.7.1.11
   ITP + D-Tagatose 6-phosphate <=> H+ + IDP + D-Tagatose 1,6-biphosphate  (cytosol)
   Genes: 998820_._3_._peg_._1381

14. D-tagatose 1,6-bisphosphate D-glyceraldehyde-3-phosphate-lyase (glycerone-phosphate-forming), EC 4.1.2.40
   D-Tagatose 1,6-biphosphate <=> Glycerone-phosphate + Glyceraldehyde3-phosphate  (cytosol)
   Genes: 998820_._3_._peg_._2728 or 998820_._3_._peg_._2920 or 998820_._3_._peg_._2925 or 998820_._3_._peg_._727

15. rxn03838, EC 3.2.1.22
   H2O + Manninotriose => Galactose + Melibiose  (cytosol)
   Genes: 998820_._3_._peg_._1154 or 998820_._3_._peg_._1155 or 998820_._3_._peg_._2221